One subsystem of AGORA2 Helicobacter pylori Hp M5, a genome-scale metabolic model of Helicobacter pylori Hp M5, version 2.01: 4 reactions and 8 genes.
Reactions are grouped by the subsystem they have in other AGORA2 strains.

- 2-Dehydro-3-deoxy-D-galactonate 6-phosphate ⇌ Glyceraldehyde 3-phosphate + Pyruvate in the cytoplasm. 2-dehydro-3-deoxy-6-phosphogalactonate aldolase (EC 4.1.2.21), encoded by AYS29_RS05440 or WP_000850843.1 or AYS29_RS00525.
- D-Glucose 1-phosphate + H+ + UTP ⇌ Diphosphate + UDPglucose in the cytoplasm. UTP-Glucose-1-Phosphate Uridylyltransferase (EC 2.7.7.9), encoded by AYS29_RS04635 or WP_000591518.1.
- UDPglucose ⇌ UDP-D-galactose(2-) in the cytoplasm. UDPglucose 4-Epimerase (EC 5.1.3.2), encoded by WP_001196161.1 or AYS29_RS03460.
- 1,4-Lactone + H2O ⇌ 4-Hydroxyacid + H+ in the cytoplasm. 1,4-Lactone hydroxyacylhydrolase, encoded by WP_000174026.1.

Genes: AYS29_RS05440, WP_000850843.1, AYS29_RS00525, AYS29_RS04635, WP_000591518.1, WP_000174026.1, WP_001196161.1, AYS29_RS03460

Subsystem: Galactose metabolism